One subsystem of model_r8 (LabFisUFV/lista-GEM), a genome-scale metabolic model of an organism or community that the file does not name: 22 reactions and 12 genes.
The model file names no subsystems; reactions are grouped by the subsystem or pathway that their identifiers have in BiGG, VMH, KEGG or MetaCyc, so a group may be only a fragment of its pathway.

1. 2-oxo-4-methyl-3-carboxypentanoate decarboxylation, EC 2.6.1.42
   (2S)-2-isopropyl-3-oxosuccinate + H+ => 4-methyl-2-oxopentanoate + carbon dioxide  (mitochondrion)
   Genes: ODQ72828.1 or ODQ75243.1
   Note: Included by getModelFromHomology

2. leucine transaminase, EC 2.6.1.42
   2-oxoglutarate + L-leucine <=> 4-methyl-2-oxopentanoate + L-glutamate  (mitochondrion)
   Genes: ODQ72828.1 or ODQ75243.1
   Note: Included by getModelFromHomology

3. isoleucine transaminase, EC 2.6.1.42
   2-oxoglutarate + L-isoleucine <=> (S)-3-methyl-2-oxopentanoate + L-glutamate  (mitochondrion)
   Genes: ODQ72828.1 or ODQ75243.1
   Note: Included by getModelFromHomology

4. valine transaminase, mitochondiral, EC 2.6.1.42
   2-oxoglutarate + L-valine <=> 3-methyl-2-oxobutanoate + L-glutamate  (mitochondrion)
   Genes: ODQ72828.1 or ODQ75243.1
   Note: Included by getModelFromHomology

5. 2-isopropylmalate synthase, EC 2.3.3.13
   3-methyl-2-oxobutanoate + acetyl-CoA + H2O => 2-isopropylmalate + coenzyme A + H+  (mitochondrion)
   Genes: ODQ71171.1
   Note: Included by getModelFromHomology

6. 3-isopropylmalate dehydratase, EC 4.2.1.33
   (2R,3S)-3-isopropylmalate <=> 2-isopropylmaleic acid + H2O  (cytoplasm)
   Genes: ODQ71108.1
   Note: Included by getModelFromHomology

7. 2-isopropylmalate hydratase, EC 4.2.1.33
   2-isopropylmaleic acid + H2O <=> 2-isopropylmalate  (cytoplasm)
   Genes: ODQ71108.1
   Note: Included by getModelFromHomology

8. 3-isopropylmalate dehydrogenase, EC 1.1.1.85
   (2R,3S)-3-isopropylmalate + NAD => (2S)-2-isopropyl-3-oxosuccinate + H+ + NADH  (cytoplasm)
   Genes: ODQ68909.1 or ODQ74100.1
   Note: Included by getModelFromHomology

9. 2-oxo-4-methyl-3-carboxypentanoate decarboxylation, EC 2.6.1.42
   (2S)-2-isopropyl-3-oxosuccinate + H+ => 4-methyl-2-oxopentanoate + carbon dioxide  (cytoplasm)
   Genes: ODQ72828.1 or ODQ75243.1
   Note: Included by getModelFromHomology

10. leucine transaminase, EC 2.6.1.42
   2-oxoglutarate + L-leucine <=> 4-methyl-2-oxopentanoate + L-glutamate  (cytoplasm)
   Genes: ODQ72828.1 or ODQ75243.1
   Note: Included by getModelFromHomology

11. isoleucine transaminase, EC 2.6.1.42
   2-oxoglutarate + L-isoleucine <=> (S)-3-methyl-2-oxopentanoate + L-glutamate  (cytoplasm)
   Genes: ODQ72828.1 or ODQ75243.1
   Note: Included by getModelFromHomology

12. valine transaminase, EC 2.6.1.42
   2-oxoglutarate + L-valine <=> 3-methyl-2-oxobutanoate + L-glutamate  (cytoplasm)
   Genes: ODQ72828.1 or ODQ75243.1
   Note: Included by getModelFromHomology

13. 2-isopropylmalate synthase, EC 2.3.3.13
   3-methyl-2-oxobutanoate + acetyl-CoA + H2O => 2-isopropylmalate + coenzyme A + H+  (cytoplasm)
   Genes: ODQ71171.1
   Note: Included by getModelFromHomology

14. acetolactate synthase, EC 2.2.1.6
   H+ + 2 pyruvate => 2-acetyllactic acid + carbon dioxide  (mitochondrion)
   Genes: (ODQ72120.1 and ODQ76162.1) or ODQ76162.1
   Note: Included by getModelFromHomology

15. acetohydroxy acid isomeroreductase, EC 1.1.1.86
   2-acetyllactic acid + H+ + NADPH => (R)-2,3-dihydroxy-3-methylbutanoate + NADP(+)  (mitochondrion)
   Genes: ODQ74361.1
   Note: Included by getModelFromHomology

16. dihydroxy-acid dehydratase (2,3-dihydroxy-3-methylbutanoate), EC 4.2.1.9
   (R)-2,3-dihydroxy-3-methylbutanoate => 3-methyl-2-oxobutanoate + H2O  (mitochondrion)
   Genes: ODQ69780.1
   Note: Included by getModelFromHomology

17. L-serine deaminase, EC 4.3.1.17, 4.3.1.19
   L-serine => ammonium + pyruvate  (cytoplasm)
   Genes: ODQ69765.1 or ODQ72615.1
   Note: Included by getModelFromHomology

18. L-threonine deaminase, EC 4.3.1.17, 4.3.1.19
   L-threonine => 2-oxobutanoate + ammonium  (cytoplasm)
   Genes: ODQ69765.1 or ODQ72615.1
   Note: Included by getModelFromHomology

19. L-threonine deaminase, EC 4.3.1.19
   L-threonine => 2-oxobutanoate + ammonium  (mitochondrion)
   Genes: ODQ69765.1
   Note: Included by getModelFromHomology

20. 2-aceto-2-hydroxybutanoate synthase, EC 2.2.1.6
   2-oxobutanoate + H+ + pyruvate => (S)-2-acetyl-2-hydroxybutanoate + carbon dioxide  (mitochondrion)
   Genes: (ODQ72120.1 and ODQ76162.1) or ODQ76162.1
   Note: Included by getModelFromHomology

21. ketol-acid reductoisomerase (2-aceto-2-hydroxybutanoate), EC 1.1.1.86
   (S)-2-acetyl-2-hydroxybutanoate + H+ + NADPH => (2R,3R)-2,3-dihydroxy-3-methylpentanoate + NADP(+)  (mitochondrion)
   Genes: ODQ74361.1
   Note: Included by getModelFromHomology

22. dihydroxy-acid dehydratase (2,3-dihydroxy-3-methylpentanoate), EC 4.2.1.9
   (2R,3R)-2,3-dihydroxy-3-methylpentanoate => (S)-3-methyl-2-oxopentanoate + H2O  (mitochondrion)
   Genes: ODQ69780.1
   Note: Included by getModelFromHomology

Genes: ODQ72120.1, ODQ76162.1, ODQ71108.1, ODQ71171.1, ODQ72828.1, ODQ75243.1, ODQ68909.1, ODQ74100.1, ODQ74361.1, ODQ69780.1, ODQ69765.1, ODQ72615.1

Subsystem: Valine, leucine and isoleucine biosynthesis